Oxford Tomato Core Model (cropsinsilico/ODE_FBA_Photosynthesis2021): pentose phosphate pathway (non-oxidative branch)
Organism: an organism or community that the file does not name
6 reactions.

1. RIBULP3EPIM-RXN:ribulose phosphate 3-epimerase (RIBULP3EPIM_RXN_c), EC 5.1.3.1
   RIBULOSE-5P <-> XYLULOSE-5-PHOSPHATE  (cytoplasm)

2. 1TRANSKETO-RXN:Transketolase (1TRANSKETO_RXN_p), EC 2.2.1.1
   Glyceraldehyde3-phosphate + D-SEDOHEPTULOSE-7-P <-> XYLULOSE-5-PHOSPHATE + RIBOSE_5P  (plastid)

3. RIB5PISOM-RXN:Ribose 5-phosphate epimerase (RIB5PISOM_RXN_p), EC 5.3.1.6
   RIBOSE_5P <-> RIBULOSE-5P  (plastid)

4. RIBULP3EPIM-RXN:ribulose phosphate 3-epimerase (RIBULP3EPIM_RXN_p), EC 5.1.3.1
   RIBULOSE-5P <-> XYLULOSE-5-PHOSPHATE  (plastid)

5. 2TRANSKETO-RXN:Transketolase (2TRANSKETO_RXN_p), EC 2.2.1.1
   XYLULOSE-5-PHOSPHATE + ERYTHROSE-4P <-> Glyceraldehyde3-phosphate + FRUCTOSE-6P  (plastid)

6. TRANSALDOL-RXN:Transaldolase (TRANSALDOL_RXN_p), EC 2.2.1.2
   Glyceraldehyde3-phosphate + D-SEDOHEPTULOSE-7-P <-> ERYTHROSE-4P + FRUCTOSE-6P  (plastid)